Path2Models BMID000000140678: Valine, leucine and isoleucine degradation
Organism: Brevibacillus brevis (strain 47 / JCM 6285 / NBRC 100599)
31 reactions and 43 genes.
The model assigns no subsystems; reactions are grouped by the KEGG pathway of their KEGG reaction, so a group may be only a fragment of its pathway. Arrows are two-way because the pipeline did not curate directions.

- acetoacetate + succinyl-CoA(5-) <=> acetoacetyl-CoA(4-) + succinate(2-) in the intracellular. succinyl-CoA:acetoacetate CoA-transferase (EC 2.8.3.5), encoded by BBR47_49540 or BBR47_49550. KEGG R00410.
- CoA + acetoacetyl-CoA(4-) <=> 2 acetyl-CoA(4-) in the intracellular. Acetyl-CoA:acetyl-CoA C-acetyltransferase (EC 2.3.1.16, 2.3.1.9), encoded by BBR47_16650 or BBR47_54580 or BBR47_54990. KEGG R00238.
- acetoacetate + acetyl-CoA(4-) <=> (3S)-3-hydroxy-3-methylglutaryl-CoA(5-) in the intracellular. (S)-3-hydroxy-3-methylglutaryl-CoA acetoacetate-lyase (acetyl-CoA-forming) (EC 4.1.3.4), encoded by BBR47_38570 or MetaCyc_GHYS_3988_MONOMER. KEGG R01360.
- CoA + 2-methylacetoacetyl-CoA(4-) <=> acetyl-CoA(4-) + propionyl-CoA(4-) in the intracellular. acetyl-CoA:propanoyl-CoA 2-C-acetyltransferase (EC 2.3.1.16, 2.3.1.9), encoded by BBR47_48980. KEGG R00927.
- H(+) + (S)-methylmalonyl-CoA(5-) + ADP + phosphate <=> ATP + bicarbonate + propionyl-CoA(4-) in the intracellular. Propanoyl-CoA:carbon-dioxide ligase (ADP-forming) (EC 6.4.1.3), encoded by BBR47_26900. KEGG R01859.
- CoA + NAD(+) + (S)-methylmalonate semialdehyde <=> NADH(2-) + CO(2) + propionyl-CoA(4-) in the intracellular. (S)-Methylmalonate semialdehyde:NAD+ oxidoreductase (CoA-propanoylating) (EC 1.2.1.27), encoded by BBR47_32460. KEGG R00935.
- 2 H(+) + (S)-3-methyl-2-oxovalerate + Thiamine diphosphate <=> CO(2) + 2-Methyl-1-hydroxybutyl-TPP in the intracellular. R07603 (EC 1.2.4.4), encoded by BBR47_23690 or BBR47_23700 or BBR47_23680 or BBR47_23710 or BBR47_27590 or BBR47_32950 or BBR47_51550. KEGG R07603.
- H(+) + [Dihydrolipoyllysine-residue (2-methylpropanoyl)transferase] S-(2-methylbutanoyl)dihydrolipoyllysine + Thiamine diphosphate <=> 2-Methyl-1-hydroxybutyl-TPP + Enzyme N6-(lipoyl)lysine in the intracellular. R07604 (EC 1.2.4.4), encoded by BBR47_23690 or BBR47_23700 or BBR47_23680 or BBR47_23710 or BBR47_27590 or BBR47_32950 or BBR47_51550. KEGG R07604.
- H(+) + NADH(2-) + Enzyme N6-(lipoyl)lysine <=> dihydrolipoylprotein + NAD(+) in the intracellular. enzyme N6-(dihydrolipoyl)lysine:NAD+ oxidoreductase (EC 1.8.1.4), encoded by BBR47_23680 or BBR47_27590 or BBR47_32950 or BBR47_51550 or BBR47_33890 or BBR47_33900 or BBR47_23690 or BBR47_23700 or BBR47_23710 or BBR47_27560 or BBR47_27570 or BBR47_27580 or BBR47_32960 or BBR47_32970 or BBR47_32980 or BBR47_51560 or BBR47_51570 or BBR47_51580. KEGG R07618.
- dihydrolipoylprotein + 2-methylbutanoyl-CoA <=> CoA + [Dihydrolipoyllysine-residue (2-methylpropanoyl)transferase] S-(2-methylbutanoyl)dihydrolipoyllysine in the intracellular. (S)-2-methylbutanoyl-CoA:enzyme N6-(dihydrolipoyl)lysine S-(2-methylbutanoyl)transferase (EC 2.3.1.168), encoded by BBR47_23710 or BBR47_23680 or BBR47_23690 or BBR47_23700 or BBR47_27590 or BBR47_32950 or BBR47_51550. KEGG R03174.
- dihydrolipoylprotein + isobutyryl-CoA <=> CoA + [Dihydrolipoyllysine-residue (2-methylpropanoyl)transferase] S-(2-methylpropanoyl)dihydrolipoyllysine in the intracellular. 2-methylpropanoyl-CoA:enzyme N6-(dihydrolipoyl)lysine S-(2-methylpropanoyl)transferase (EC 2.3.1.168), encoded by BBR47_23710. KEGG R02662.
- H(+) + [Dihydrolipoyllysine-residue (2-methylpropanoyl)transferase] S-(2-methylpropanoyl)dihydrolipoyllysine + Thiamine diphosphate <=> 2-Methyl-1-hydroxypropyl-TPP + Enzyme N6-(lipoyl)lysine in the intracellular. R07600 (EC 1.2.4.4), encoded by BBR47_23690 or BBR47_23700. KEGG R07600.
- 2 H(+) + 3-methyl-2-oxobutanoate + Thiamine diphosphate <=> CO(2) + 2-Methyl-1-hydroxypropyl-TPP in the intracellular. R07599 (EC 1.2.4.4), encoded by BBR47_23690 or BBR47_23700. KEGG R07599.
- 2 H(+) + 4-methyl-2-oxopentanoate + Thiamine diphosphate <=> CO(2) + 3-Methyl-1-hydroxybutyl-TPP in the intracellular. R07601 (EC 1.2.4.4), encoded by BBR47_23690 or BBR47_23700. KEGG R07601.
- H(+) + [Dihydrolipoyllysine-residue (2-methylpropanoyl)transferase] S-(3-methylbutanoyl)dihydrolipoyllysine + Thiamine diphosphate <=> 3-Methyl-1-hydroxybutyl-TPP + Enzyme N6-(lipoyl)lysine in the intracellular. R07602 (EC 1.2.4.4), encoded by BBR47_23690 or BBR47_23700. KEGG R07602.
- dihydrolipoylprotein + isovaleryl-CoA <=> CoA + [Dihydrolipoyllysine-residue (2-methylpropanoyl)transferase] S-(3-methylbutanoyl)dihydrolipoyllysine in the intracellular. 3-methylbutanoyl-CoA:enzyme N6-(dihydrolipoyl)lysine S-(3-methylbutanoyl)transferase (EC 2.3.1.168), encoded by BBR47_23710. KEGG R04097.
- H2O + (3R)-beta-leucine zwitterion + NAD(+) <=> H(+) + NADH(2-) + NH4(+) + 3-oxo-4-methylpentanoate in the intracellular. (3R)-beta-leucine:NAD+ oxidoreductase(deaminating) (EC 1.4.1.9), encoded by BBR47_23670. KEGG R03960.
- H(+) + NADH(2-) + NH4(+) + 4-methyl-2-oxopentanoate <=> L-leucine zwitterion + H2O + NAD(+) in the intracellular. L-leucine:NAD+ oxidoreductase (deaminating) (EC 1.4.1.9), encoded by BBR47_23670 or BBR47_15810 or MetaCyc_GHYS_2491_MONOMER. KEGG R01088.
- 4-methyl-2-oxopentanoate + L-glutamate <=> L-leucine zwitterion + 2-oxoglutarate in the intracellular. L-Leucine:2-oxoglutarate aminotransferase (EC 2.6.1.42, 2.6.1.6, 2.6.1.67), encoded by BBR47_15810 or BBR47_23670 or MetaCyc_GHYS_1694_MONOMER. KEGG R01090.
- 3-methyl-2-oxobutanoate + L-glutamate <=> L-valine zwitterion + 2-oxoglutarate in the intracellular. L-Valine:2-oxoglutarate aminotransferase (EC 2.6.1.42, 2.6.1.6), encoded by BBR47_15810 or BBR47_23670 or MetaCyc_GHYS_1694_MONOMER. KEGG R01214.
- 2-oxoglutarate + L-isoleucine zwitterion <=> (S)-3-methyl-2-oxovalerate + L-glutamate in the intracellular. L-Isoleucine:2-oxoglutarate aminotransferase (EC 2.6.1.42, 2.6.1.67), encoded by BBR47_15810 or BBR47_23670 or MetaCyc_GHYS_1694_MONOMER. KEGG R02199.
- H2O + L-isoleucine zwitterion + dioxygen <=> NH4(+) + hydrogen peroxide + (S)-3-methyl-2-oxovalerate in the intracellular. L-Isoleucine:oxygen oxidoreductase (deaminating) (EC 1.4.3.2), encoded by BBR47_15810. KEGG R02197.
- H(+) + NADH(2-) + NH4(+) + 3-methyl-2-oxobutanoate <=> L-valine zwitterion + H2O + NAD(+) in the intracellular. L-Valine:NAD+ oxidoreductase(deaminating) (EC 1.4.1.23, 1.4.1.9), encoded by BBR47_23670 or BBR47_15810. KEGG R01434.
- H2O + NAD(+) + (S)-methylmalonate semialdehyde <=> 2 H(+) + NADH(2-) + methylmalonate(2-) in the intracellular. (S)-Methylmalonate semialdehyde:NAD+ oxidoreductase (EC 1.2.1.3), encoded by BBR47_31150 or BBR47_43520 or BBR47_45610 or BBR47_56550. KEGG R03869.
- 3-hydroxy-2-isobutyrate + NAD(+) <=> H(+) + NADH(2-) + (S)-methylmalonate semialdehyde in the intracellular. 3-Hydroxy-2-methylpropanoate:NAD+ oxidoreductase (EC 1.1.1.31, 1.1.1.35), no gene assigned. KEGG R05066.
- 2-oxoglutarate + (S)-3-aminoisobutyric acid zwitterion <=> L-glutamate + (S)-methylmalonate semialdehyde in the intracellular. L-3-amino-isobutanoate:2-oxoglutarate aminotransferase (EC 2.6.1.22), encoded by BBR47_57540 or MetaCyc_GHYS_5927_MONOMER. KEGG R04188.
- H2O + 3-methylbut-2-enoyl-CoA <=> 3-hydroxyisovaleryl-CoA in the intracellular. 3-Hydroxyisopentyl-CoA hydro-lyase (EC 4.2.1.17), encoded by BBR47_50020. KEGG R04137.
- H2O + 2-methylbut-2-enoyl-CoA <=> (2S,3S)-3-hydroxy-2-methylbutanoyl-CoA(4-) in the intracellular. (2S,3S)-3-Hydroxy-2-methylbutanoyl-CoA hydro-liase (EC 4.2.1.17), encoded by BBR47_50020. KEGG R04204.
- succinyl-CoA(5-) <=> (R)-methylmalonyl-CoA(5-) in the intracellular. (R)-Methylmalonyl-CoA CoA-carbonylmutase (EC 5.4.99.2), encoded by BBR47_26870 or BBR47_26880 or BBR47_54940. KEGG R00833.
- (R)-methylmalonyl-CoA(5-) <=> (S)-methylmalonyl-CoA(5-) in the intracellular. Methylmalonyl-CoA epimerase (EC 5.1.99.1), encoded by BBR47_23730. KEGG R02765.
- H2O + methacrylyl-CoA <=> (S)-3-hydroxyisobutyryl-CoA in the intracellular. (S)-3-Hydroxyisobutyryl-CoA hydro-lyase (EC 4.2.1.17), encoded by BBR47_50020. KEGG R04224.

Genes: BBR47_23680, BBR47_27590, BBR47_32950, BBR47_51550, BBR47_33890, BBR47_33900, BBR47_23690, BBR47_23700, BBR47_23710, BBR47_27560, BBR47_27570, BBR47_27580, BBR47_32960, BBR47_32970, BBR47_32980, BBR47_51560, BBR47_51570, BBR47_51580, BBR47_16650, BBR47_54580, BBR47_54990, BBR47_38570, MetaCyc_GHYS_3988_MONOMER, BBR47_49540, BBR47_49550, BBR47_23670, BBR47_50020, BBR47_15810, MetaCyc_GHYS_2491_MONOMER, MetaCyc_GHYS_1694_MONOMER, BBR47_48980, BBR47_26870, BBR47_26880, BBR47_54940, BBR47_23730, BBR47_26900, BBR47_31150, BBR47_43520, BBR47_45610, BBR47_56550, BBR47_32460, BBR47_57540, MetaCyc_GHYS_5927_MONOMER